Pentose and glucuronate interconversions in an organism that the file does not name
Subsystem of halo_keggmodel_10 (Halo-GEM), a genome-scale metabolic model of an organism that the file does not name. It holds 13 reactions and 22 genes.

1. 2,5-dioxopentanoate:NADP+ 5-oxidoreductase (R00264), EC 1.2.1.3, 1.2.1.26
   H2O + NADP+ + 2,5-Dioxopentanoate ⇌ NADPH + 2-Oxoglutarate + H+  (system)
   Genes: g1006 or g1626
   Note: Included by getKEGGModelFromOrganism (using HMMs)

2. UTP:alpha-D-glucose-1-phosphate uridylyltransferase (R00289), EC 2.7.7.9, 2.7.7.64
   UTP + D-Glucose 1-phosphate ⇌ Diphosphate + UDP-glucose  (system)
   Genes: g0541
   Note: Included by getKEGGModelFromOrganism (using HMMs)

3. UDP-glucose:NAD+ 6-oxidoreductase (R00286), EC 1.1.1.22
   H2O + 2 NAD+ + UDP-glucose ⇌ 2 NADH + 2 H+ + UDP-glucuronate  (system)
   Genes: g0546 or g3883
   Note: Included by getKEGGModelFromOrganism (using HMMs)

4. D-xylose:NAD+ 1-oxidoreductase (R01429), EC 1.1.1.121, 1.1.1.175
   NAD+ + D-Xylose → NADH + H+ + D-Xylonolactone  (system)
   Genes: g0124
   Note: Included by getKEGGModelFromOrganism (using HMMs)

5. D-Xylonolactone lactonohydrolase (R02427), EC 3.1.1.-
   H2O + D-Xylonolactone ⇌ D-Xylonate  (system)
   Genes: g0126
   Note: Included by getKEGGModelFromOrganism (using HMMs)

6. D-Xylonate hydro-lyase (R02429), EC 4.2.1.82
   D-Xylonate ⇌ H2O + 2-Dehydro-3-deoxy-D-xylonate  (system)
   Genes: g0129
   Note: Included by getKEGGModelFromOrganism (using HMMs)

7. D-Ribulose-5-phosphate 3-epimerase (R01529), EC 5.1.3.1
   D-Ribulose 5-phosphate ⇌ D-Xylulose 5-phosphate  (system)
   Genes: g3197
   Note: Included by getKEGGModelFromOrganism (using HMMs)

8. ATP:D-xylulose 5-phosphotransferase (R01639), EC 2.7.1.17
   ATP + D-Xylulose ⇌ ADP + D-Xylulose 5-phosphate  (system)
   Genes: g3007
   Note: Included by getKEGGModelFromOrganism (using HMMs)

9. L-ribulose-5-phosphate 4-epimerase (R05850), EC 5.1.3.4
   L-Ribulose 5-phosphate ⇌ D-Xylulose 5-phosphate  (system)
   Genes: g3621
   Note: Included by getKEGGModelFromOrganism (using HMMs)

10. 2-Dehydro-3-deoxy-D-gluconate:NAD+ 5-oxidoreductase (R01542), EC 1.1.1.125, 1.1.1.127
   NAD+ + 2-Dehydro-3-deoxy-D-gluconate ⇌ NADH + H+ + (4S)-4,6-Dihydroxy-2,5-dioxohexanoate  (system)
   Genes: g2736 or g3283 or g2512 or g0530 or g1723
   Note: Included by getKEGGModelFromOrganism (using HMMs)

11. Ribitol:NAD+ 2-oxidoreductase (R01895), EC 1.1.1.56
   NAD+ + Ribitol ⇌ NADH + H+ + D-Ribulose  (system)
   Genes: g2857 or g2084
   Note: Included by getKEGGModelFromOrganism (using HMMs)

12. 4-(4-deoxy-alpha-D-galact-4-enuronosyl)-D-galacturonate lyase (R04382), EC 4.2.2.6
   4-(4-Deoxy-alpha-D-gluc-4-enuronosyl)-D-galacturonate → 2 5-Dehydro-4-deoxy-D-glucuronate  (system)
   Genes: g3889
   Note: Included by getKEGGModelFromOrganism (using HMMs)

13. 2,5-dioxopentanoate:NAD+ 5-oxidoreductase (R11768), EC 1.2.1.-
   H2O + NAD+ + 2,5-Dioxopentanoate → NADH + 2-Oxoglutarate + H+  (system)
   Genes: g1377 or g2830 or g1600
   Note: Included by getKEGGModelFromOrganism (using HMMs)